One subsystem of Gut microbiome atlas model msp_0814, a genome-scale metabolic model of Lachnoclostridium sp. An138 (metagenomic species pangenome msp_0814): 8 reactions.
The model file names no subsystems; reactions are grouped by the subsystem or pathway that their identifiers have in BiGG, VMH, KEGG or MetaCyc, so a group may be only a fragment of its pathway.

1. rxn00735, EC 1.1.1.85
   NADH + CO2 + 2-Oxobutyrate ⇌ NAD + D-erythro-3-Methylmalate  (cytosol)

2. rxn02751
   H2O + Citraconate ⇌ D-erythro-3-Methylmalate  (cytosol)

3. 3-Carboxy-3-hydroxy-4-methylpentanoate 3-methyl-2-oxobutanoate-lyase, EC 2.3.3.13, 4.1.3.12
   H2O + Acetyl-CoA + 3-Methyl-2-oxobutanoate → CoA + H+ + 2-Isopropylmalate  (cytosol)

4. 2-Isopropylmalate hydro-lyase, EC 4.2.1.33
   2-Isopropylmalate ⇌ H2O + 2-Isopropylmaleate  (cytosol)

5. 3-Isopropylmalate hydro-lyase, EC 4.2.1.33
   3-Isopropylmalate ⇌ H2O + 2-Isopropylmaleate  (cytosol)

6. (R)-2-Methylmalate hydro-lyase, EC 4.2.1.35
   D-Citramalate ⇌ H2O + Citraconate  (cytosol)

7. 3-Isopropylmalate:NAD+ oxidoreductase, EC 1.1.1.85
   NAD + 3-Isopropylmalate ⇌ NADH + H+ + 2-isopropyl-3-oxosuccinate  (cytosol)

8. 2-aceto-2-hydroxybutanoate synthase, EC 4.1.3.18
   Pyruvate + H+ + 2-Oxobutyrate → CO2 + 2-Aceto-2-hydroxybutanoate  (cytosol)

Subsystem: Valine, leucine and isoleucine biosynthesis